Cysteine and methionine metabolism in Saccharomyces cerevisiae S288C
Subsystem of Model Exported from COBRA Toolbox (hongzhonglu/yeast_GEM_multi_omics_analysis), a genome-scale metabolic model of Saccharomyces cerevisiae S288C. It holds 21 reactions and 23 genes.

1. 5'-methylthioadenosine phosphorylase (r_0075)
   5'-S-methyl-5'-thioadenosine + phosphate → adenine + S-methyl-5-thio-alpha-D-ribose 1-phosphate  (cytoplasm)
   Genes: MEU1

2. 5-methylthioribose-1-phosphate isomerase (r_0087)
   S-methyl-5-thio-alpha-D-ribose 1-phosphate ⇌ S-methyl-5-thio-D-ribulose 1-phosphate  (cytoplasm)
   Genes: MRI1

3. 5-methylthio-5-deoxy-D-ribulose 1-phosphate dehydratase (r_0086)
   S-methyl-5-thio-D-ribulose 1-phosphate → 5-(methylsulfanyl)-2,3-dioxopentyl phosphate + H2O  (cytoplasm)
   Genes: MDE1
   Note: MetaNetX ID curated (PR #220)

4. 2,3-diketo-5-methylthio-1-phosphopentane degradation reaction (r_0013)
   5-(methylsulfanyl)-2,3-dioxopentyl phosphate + 3 H2O → 4-methylthio-2-oxobutanoate + formate + 6 H+ + phosphate  (cytoplasm)
   Genes: UTR4 and ADI1

5. 2-keto-4-methylthiobutyrate transamination (r_0026)
   4-methylthio-2-oxobutanoate + L-glutamate → 2-oxoglutarate + L-methionine  (cytoplasm)
   Genes: BAT1 or BAT2 or ARO8 or ARO9

6. 2-aminobutanoate:2-oxoglutarate aminotransferase (r_4355)
   2-oxobutanoate + L-glutamate ⇌ 2-oxoglutarate + 2-aminobutanoate  (cytoplasm)
   Note: added after the Biolog update (PR #149); 2-aminobutanoate_N Source

7. methionine adenosyltransferase (r_0726)
   ATP + H2O + L-methionine → diphosphate + phosphate + S-adenosyl-L-methionine  (cytoplasm)
   Genes: SAM2 or SAM1

8. diphthine synthase (r_0359)
   2-(3-amino-3-carboxypropyl)-L-histidine + S-adenosyl-L-methionine → 2-[3-carboxy-3-(methylammonio)propyl]-L-histidine + H+ + S-adenosyl-L-homocysteine  (cytoplasm)
   Genes: DPH5

9. adenosylhomocysteinase (r_0144)
   H2O + S-adenosyl-L-homocysteine → adenosine + L-homocysteine  (cytoplasm)
   Genes: SAH1

10. 5-methyltetrahydropteroyltriglutamate-homocysteine S-methyltransferase (r_0085)
   5-methyltetrahydropteroyltri-L-glutamic acid + L-homocysteine → L-methionine + tetrahydropteroyltri-L-glutamic acid  (cytoplasm)
   Genes: MET6

11. N-Acyl-Aliphatic-L-Amino Acid Amidohydrolase (r_4397)
   H2O + N(alpha)-acetyl-L-methionine ⇌ acetate + L-methionine  (cytoplasm)
   Note: added after the Biolog update (PR #149); N(alpha)-acetyl-L-methionine_S Source

12. homocysteine S-methyltransferase (r_0544)
   L-homocysteine + S-adenosyl-L-methionine → H+ + L-methionine + S-adenosyl-L-homocysteine  (cytoplasm)
   Genes: MHT1 or SAM4

13. methionine synthase (r_0727)
   5-methyltetrahydrofolate + L-homocysteine → L-methionine + THF  (cytoplasm)
   Genes: MET6
   Note: model.S(601,584) curated (PR #222)

14. Iron sulfur cluster assembly protein 2, mitochondrial (Iron sulfur cluster scaffold protein 2) (r_4325)
   S-sulfanyl-[L-cysteine desulfurase] + [disordered-form [Fe-S] cluster scaffold protein] → S-sulfanyl-[cysteine desulfurase]-[disordered-form scaffold protein] complex  (cytoplasm)
   Genes: ISU2 or ISU1
   Note: added after new annotation (PR #142)

15. 3-Sulfino-L-alanine 4-carboxy-lyase (r_4374)
   H2O + 3-sulfino-L-alanine → H+ + L-alanine + sulphite  (cytoplasm)

16. Amino-Acid N-Acetyltransferase (r_4380)
   CoA + H+ + N-acetyl-L-cysteine ⇌ acetyl-CoA + L-cysteine  (cytoplasm)

17. homoserine O-trans-acetylase (r_0549)
   acetyl-CoA + L-homoserine → CoA + O-acetyl-L-homoserine  (cytoplasm)
   Genes: MET2

18. O-acetylhomoserine (thiol)-lyase (r_0813)
   hydrogen sulfide + O-acetyl-L-homoserine → acetate + L-homocysteine  (cytoplasm)
   Genes: MET17
   Note: model.S(601,655) curated (PR #222)

19. O-succinylhomoserine lyase (L-cysteine) (r_0815)
   L-cysteine + O-succinyl-L-homoserine ⇌ H+ + L-cystathionine + succinate  (cytoplasm)
   Genes: HSU1 or YML082W or CYS3

20. cystathionine g-lyase (r_0310)
   H2O + L-cystathionine → 2-oxobutanoate + ammonium + L-cysteine  (cytoplasm)
   Genes: CYS3

21. L-cysteate bisulfite-lyase (deaminating) (r_4411)
   H2O + L-cysteate → ammonium + H+ + pyruvate + sulphite  (cytoplasm)